2702.331 (emmamglass/bacterialvaginosis_interactions): Porphyrin and chlorophyll metabolism
Organism: Gardnerella vaginalis
9 reactions and 11 genes.
The model file names no subsystems; reactions are grouped by the subsystem or pathway that their identifiers have in BiGG, VMH, KEGG or MetaCyc, so a group may be only a fragment of its pathway.
Identifiers like mka:MK0192 are KEGG genes, often of other species, which seem to stand in for this genome's matching genes.

- Mg + Protoporphyrin + H2O + ATP <=> Mg-protoporphyrin IX + ADP + Phosphate + 3 H+ in the cytosol. Magnesium-protoporphyrin IX chelatase (EC 6.6.1.1), encoded by mka:MK0192 or ssan:NX02_18490.
- CoproporphyrinogenIII + 2 S-Adenosyl-L-methionine <=> 2 L-Methionine + ProtoporphyrinogenIX + 2 5'-Deoxyadenosine + 2 CO2 in the cytosol. Coproporphyrinogen-Iii:S-Adenosyl-L-Methionine Oxidoreductase(Decarboxylating) (EC 1.3.98.3, 1.3.99.22), encoded by dfo:Dform_00671.
- Cobalt-precorrin 5B + S-Adenosyl-L-methionine <=> Cobalt-precorrin 6 + S-Adenosyl-homocysteine + H+ in the cytosol. S-Adenosyl-L-Methionine:Cobalt-Precorrin-5B (C1)-Methyltransferase (EC 2.1.1.195), encoded by fpr:FP2_02770 or pth:PTH_0951 or fpra:CG447_11805.
- Chlorophyllide + Reducedferredoxin + 2 H+ <=> 2-deacetyl-2-vinyl bacteriochlorophyllide a + Oxidizedferredoxin in the cytosol. 3-vinylbacteriochlorophyllide-a:ferredoxin oxidoreductase, encoded by paa:Paes_1535.
- 2-devinyl-2-hydroxyethylchlorophyllide a + 2 H+ + Reducedferredoxin <=> 3-Hydroxyethylbacteriochlorophyllide a + Oxidizedferredoxin in the cytosol. 3-hydroxyethylbacteriochlorophyllide-a:ferredoxin oxidoreductase, encoded by paa:Paes_1535.
- Dimethylbenzimidazole + Nicotinate ribonucleotide <=> alpha-Ribazole 5'-phosphate + H+ + Niacin in the cytosol. CobT (EC 2.4.2.21), encoded by bpsa:BBU_1201.
- Adenosyl cobyrinate diamide + 4 H2O + 4 ATP + 4 L-Glutamine <=> Adenosylcobyric acid + 4 ADP + 4 Phosphate + 4 L-Glutamate + 4 H+ in the cytosol. adenosylcobyric acid synthase (glutamine-hydrolysing) (EC 6.3.5.10), encoded by dor:Desor_2793.
- Co2+ + Sirohydrochlorin <=> Cobalt-precorrin 2 + 2 H+ in the cytosol. Anaerobic Cobalt Chelatase (EC 4.99.1.3), encoded by kal:KALB_1452.
- L-Glutamate1-semialdehyde <=> 5-Aminolevulinate in the cytosol. (S)-4-Amino-5-oxopentanoate 4,5-aminomutase (EC 5.4.3.8), encoded by ckp:ckrop_1905.